# Cardiolipin Biosynthesis CL(18:4(6Z,9Z,12Z,15Z)/18:1(9Z)/22:6(4Z,7Z,10Z,13Z,16Z,19Z)/22:5(4Z,7Z,10Z,13Z,16Z)) (SMP0297916)

Organism: Mus musculus
Category: Metabolite Pathway / Metabolic

## Summary
Cardiolipin (CL) is an important component of the inner mitochondrial membrane where it constitutes about 20% of the total lipid composition. It is essential for the optimal function of numerous enzymes that are involved in mitochondrial energy metabolism (Wikipedia). Cardiolipin biosynthesis occurs mainly in the mitochondria, but there also exists an alternative synthesis route for CDP-diacylglycerol that takes place in the endoplasmic reticulum. This second route may supplement this pathway. All membrane-localized enzymes are coloured dark green in the image. First, dihydroxyacetone phosphate (or glycerone phosphate) from glycolysis is used by the cytosolic enzyme glycerol-3-phosphate dehydrogenase [NAD(+)] to synthesize sn-glycerol 3-phosphate. Second, the mitochondrial outer membrane enzyme glycerol-3-phosphate acyltransferase esterifies an acyl-group to the sn-1 position of sn-glycerol 3-phosphate to form 1-acyl-sn-glycerol 3-phosphate (lysophosphatidic acid or LPA). Third, the enzyme 1-acyl-sn-glycerol-3-phosphate acyltransferase converts LPA into phosphatidic acid (PA or 1,2-diacyl-sn-glycerol 3-phosphate) by esterifying an acyl-group to the sn-2 position of the glycerol backbone. PA is then transferred to the inner mitochondrial membrane to continue cardiolipin synthesis. Fourth, magnesium-dependent phosphatidate cytidylyltransferase catalyzes the conversion of PA into CDP-diacylglycerol. Fifth, CDP-diacylglycerol--glycerol-3-phosphate 3-phosphatidyltransferase synthesizes phosphatidylglycerophosphate (PGP). Sixth, phosphatidylglycerophosphatase and protein-tyrosine phosphatase dephosphorylates PGP to form phosphatidylglycerol (PG). Last, cardiolipin synthase catalyzes the synthesis of cardiolipin by transferring a phosphatidyl group from a second CDP-diacylglycerol to PG. It requires a divalent metal cation cofactor.

## Proteins
Glycerol-3-phosphate dehydrogenase [NAD(+)], cytoplasmic (Gpd1, P13707); Glycerol-3-phosphate dehydrogenase [NAD(+)], cytoplasmic (Gpd1, Q5DTS5); 1-Acyl-sn-glycerol-3-phosphate acyltransferase epsilon (Agpat5, Q9D1E8); 1-acyl-sn-glycerol-3-phosphate acyltransferase epsilon (Agpat5, Q8CGN6); Phosphatidate cytidylyltransferase 2 (Cds2, Q99L43); Phosphatidate cytidylyltransferase 2 (Cds2, Q6NSU1); CDP-diacylglycerol--glycerol-3-phosphate 3-phosphatidyltransferase, mitochondrial (Pgs1, Q8BHF7); CDP-diacylglycerol--glycerol-3-phosphate 3-phosphatidyltransferase, mitochondrial (Pgs1, Q8R4R7); Phosphatidylglycerophosphatase and protein-tyrosine phosphatase 1 (Ptpmt1, Q66GT5); Phosphatidylglycerophosphatase and protein-tyrosine phosphatase 1 (Ptpmt1, Q9D622); Glycerol-3-phosphate acyltransferase; Cardiolipin synthase

## Genes in the diagram
Gpam, Crls1

## Metabolites
CDP-DG(22:6(4Z,7Z,10Z,13Z,16Z,19Z)/22:5(4Z,7Z,10Z,13Z,16Z)); Coenzyme A; Cytidine monophosphate; Cytidine triphosphate; Dihydroxyacetone phosphate; Glycerol 3-phosphate; Hydrogen Ion; LysoPA(18:4(6Z,9Z,12Z,15Z)/0:0); NAD; NADH; Oleoyl-CoA; PA(18:4(6Z,9Z,12Z,15Z)/18:1(9Z)); PG(16:0/16:0); Phosphate; Pyrophosphate; Stearidonoyl-CoA; Water

## Reactions among these elements
1. Dihydroxyacetone phosphate + NADH => Glycerol 3-phosphate + NAD; catalysed by Glycerol-3-phosphate dehydrogenase [NAD(+)], cytoplasmic (Gpd1)
2. Stearidonoyl-CoA + Glycerol 3-phosphate => Coenzyme A + LysoPA(18:4(6Z,9Z,12Z,15Z)/0:0); catalysed by Glycerol-3-phosphate acyltransferase (Gpam)

## References
PMID 3027100, PMID 3755721, PMID 3015943, PMID 1721057, PMID 16682971, PMID 16141072